One subsystem of Lactobacillus reuteri strain 105d (Tjmoutinho/Lactobacillus), a genome-scale metabolic model of Limosilactobacillus reuteri: 10 reactions and 10 genes.
The model file names no subsystems; reactions are grouped by the subsystem or pathway that their identifiers have in BiGG, VMH, KEGG or MetaCyc, so a group may be only a fragment of its pathway.

1. Succinate-semialdehyde:NADP+ oxidoreductase, EC 1.2.1.16, 1.2.1.79
   H2O + NADP + 4-Oxobutanoate → NADPH + Succinate + 2 H+  (cytosol)
   Genes: 1598_._343_._peg_._1180

2. L-Aspartate:ammonia ligase (AMP-forming), EC 6.3.1.1, 6.3.5.4
   ATP + NH3 + L-Aspartate → PPi + AMP + 2 H+ + L-Asparagine  (cytosol)
   Genes: 1598_._343_._peg_._1757

3. Succinate-semialdehyde:NAD+ oxidoreductase, EC 1.2.1.16, 1.2.1.24
   H2O + NAD + 4-Oxobutanoate → NADH + Succinate + 2 H+  (cytosol)
   Genes: 1598_._343_._peg_._1180

4. Carbon-dioxide:ammonia ligase (ADP-forming,carbamate-phosphorylating), EC 6.3.4.16, 6.3.4.16-
   H2O + 2 ATP + CO2 + NH3 ⇌ 2 ADP + Phosphate + 3 H+ + Carbamoylphosphate  (cytosol)
   Genes: 1598_._343_._peg_._808

5. L-Aspartate:2-oxoglutarate aminotransferase, EC 2.6.1.1
   2-Oxoglutarate + L-Aspartate ⇌ L-Glutamate + Oxaloacetate  (cytosol)
   Genes: 1598_._343_._peg_._1598

6. L-Glutamate:ammonia ligase (ADP-forming), EC 6.3.1.2
   ATP + NH3 + L-Glutamate → ADP + Phosphate + L-Glutamine + H+  (cytosol)
   Genes: 1598_._343_._peg_._2167

7. L-Glutamine amidohydrolase, EC 3.5.1.2, 3.5.1.38, 6.3.5.4
   H2O + L-Glutamine → NH3 + L-Glutamate  (cytosol)
   Genes: 1598_._343_._peg_._1002 or 1598_._343_._peg_._965

8. L-glutamate 1-carboxy-lyase (4-aminobutanoate-forming), EC 4.1.1.15
   L-Glutamate + H+ → CO2 + GABA  (cytosol)
   Genes: 1598_._343_._peg_._1378

9. L-Citrulline:L-aspartate ligase (AMP-forming), EC 6.3.4.5
   ATP + L-Aspartate + Citrulline ⇌ PPi + AMP + 2 H+ + L-Argininosuccinate  (cytosol)
   Genes: 1598_._343_._peg_._622

10. 2-(Nomega-L-arginino)succinate arginine-lyase (fumarate-forming), EC 4.3.2.1
   L-Argininosuccinate ⇌ L-Arginine + Fumarate  (cytosol)
   Genes: 1598_._343_._peg_._623

Genes: 1598_._343_._peg_._1180, 1598_._343_._peg_._623, 1598_._343_._peg_._1757, 1598_._343_._peg_._2167, 1598_._343_._peg_._808, 1598_._343_._peg_._1002, 1598_._343_._peg_._965, 1598_._343_._peg_._1598, 1598_._343_._peg_._1378, 1598_._343_._peg_._622

Subsystem: Alanine, aspartate and glutamate metabolism